One subsystem of AGORA2 Acinetobacter baumannii ATCC 17978, a genome-scale metabolic model of Acinetobacter baumannii ATCC 17978, version 2.01: 131 reactions and 30 genes (part 1 of 2).

1. 10-methyl-trans-undec-2-enoyl-ACPNAD+ oxidoreductase (A-specific), EC 1.3.1.9
   10-methyl-trans-undec-2-enoyl-ACP + H+ + NADH -> 10-methyl-undecanoyl-ACP + NAD+  (cytosol)
   Genes: Acinetobacter_baumannii_ATCC_17978__.RAST.CDS.1959

2. 10-methyl-undecanoyl-ACPmalonyl-[acyl-carrier-protein] C-acyltransferase (decarboxylating), EC 2.3.1.41
   10-methyl-undecanoyl-ACP + H+ + Malonyl-[acyl-carrier protein] -> 12-methyl-3-oxo-tridecanoyl-ACP + acyl carrier protein + CO2  (cytosol)
   Genes: unknown gene and Acinetobacter_baumannii_ATCC_17978__.RAST.CDS.2616

3. 12-methyl-3-oxo-tridecanoyl-ACPNADP+ oxidoreductase, EC 1.1.1.100
   12-methyl-3-oxo-tridecanoyl-ACP + H+ + NADPH <-> 12-methyl-3-hydroxy-tridecanoyl-ACP + NADP+  (cytosol)
   Genes: Acinetobacter_baumannii_ATCC_17978__.RAST.CDS.3310 or Acinetobacter_baumannii_ATCC_17978__.RAST.CDS.3565 or Acinetobacter_baumannii_ATCC_17978__.RAST.CDS.3818 or Acinetobacter_baumannii_ATCC_17978__.RAST.CDS.2190 or Acinetobacter_baumannii_ATCC_17978__.RAST.CDS.2320 or Acinetobacter_baumannii_ATCC_17978__.RAST.CDS.2335 or Acinetobacter_baumannii_ATCC_17978__.RAST.CDS.3273

4. Fatty-acyl-ACP synthase (n-C14:0ACP), reversed
   acyl carrier protein + CO2 + H2O + Myristoyl-ACP (n-C14:0ACP) + 2 NADP+ -> Dodecanoyl-ACP (n-C12:0ACP) + 3 H+ + Malonyl-[acyl-carrier protein] + 2 NADPH  (cytosol)

5. 3-oxoacyl-[acyl-carrier-protein] synthase (n-C14:0), EC 2.3.1.41
   Dodecanoyl-ACP (n-C12:0ACP) + H+ + Malonyl-[acyl-carrier protein] -> 3-Oxotetradecanoyl-[acyl-carrier protein] + acyl carrier protein + CO2  (cytosol)
   Genes: (unknown gene and Acinetobacter_baumannii_ATCC_17978__.RAST.CDS.2616) or (Acinetobacter_baumannii_ATCC_17978__.RAST.CDS.1325 or Acinetobacter_baumannii_ATCC_17978__.RAST.CDS.2227 or Acinetobacter_baumannii_ATCC_17978__.RAST.CDS.1324)

6. 3-oxoacyl-[acyl-carrier-protein] reductase (n-C14:0), EC 1.1.1.100
   3-Oxotetradecanoyl-[acyl-carrier protein] + H+ + NADPH <-> (R)-3-Hydroxytetradecanoyl-[acyl-carrier protein] + NADP+  (cytosol)
   Genes: Acinetobacter_baumannii_ATCC_17978__.RAST.CDS.3273 or Acinetobacter_baumannii_ATCC_17978__.RAST.CDS.2320 or Acinetobacter_baumannii_ATCC_17978__.RAST.CDS.2190 or Acinetobacter_baumannii_ATCC_17978__.RAST.CDS.2335 or Acinetobacter_baumannii_ATCC_17978__.RAST.CDS.3310 or Acinetobacter_baumannii_ATCC_17978__.RAST.CDS.3818 or Acinetobacter_baumannii_ATCC_17978__.RAST.CDS.3565

7. 3-hydroxyacyl-[acyl-carrier-protein] dehydratase (n-C14:0), EC 4.2.1.59
   (R)-3-Hydroxytetradecanoyl-[acyl-carrier protein] -> H2O + trans-Tetradec-2-enoyl-[acyl-carrier protein]  (cytosol)

8. enoyl-[acyl-carrier-protein] reductase (NADH) (n-C14:0), EC 1.3.1.9
   H+ + NADH + trans-Tetradec-2-enoyl-[acyl-carrier protein] -> Myristoyl-ACP (n-C14:0ACP) + NAD+  (cytosol)
   Genes: Acinetobacter_baumannii_ATCC_17978__.RAST.CDS.1959

9. 3-oxoacyl-[acyl-carrier-protein] synthase (n-C16:0), EC 2.3.1.41
   H+ + Malonyl-[acyl-carrier protein] + Myristoyl-ACP (n-C14:0ACP) -> 3-Oxohexadecanoyl-[acyl-carrier protein] + acyl carrier protein + CO2  (cytosol)
   Genes: (unknown gene and Acinetobacter_baumannii_ATCC_17978__.RAST.CDS.2616) or (Acinetobacter_baumannii_ATCC_17978__.RAST.CDS.2227 or Acinetobacter_baumannii_ATCC_17978__.RAST.CDS.1325 or Acinetobacter_baumannii_ATCC_17978__.RAST.CDS.1324)

10. 3-oxoacyl-[acyl-carrier-protein] reductase (n-C16:0), EC 1.1.1.100
   3-Oxohexadecanoyl-[acyl-carrier protein] + H+ + NADPH <-> R-3-hydroxypalmitoyl-[acyl-carrier protein] + NADP+  (cytosol)
   Genes: Acinetobacter_baumannii_ATCC_17978__.RAST.CDS.2335 or Acinetobacter_baumannii_ATCC_17978__.RAST.CDS.2190 or Acinetobacter_baumannii_ATCC_17978__.RAST.CDS.2320 or Acinetobacter_baumannii_ATCC_17978__.RAST.CDS.3273 or Acinetobacter_baumannii_ATCC_17978__.RAST.CDS.3818 or Acinetobacter_baumannii_ATCC_17978__.RAST.CDS.3565 or Acinetobacter_baumannii_ATCC_17978__.RAST.CDS.3310

11. 3-oxoacyl-[acyl-carrier-protein] synthase (n-C10:0), EC 2.3.1.41
   H+ + Malonyl-[acyl-carrier protein] + Octanoyl-ACP (n-C8:0ACP) -> 3-Oxodecanoyl-[acyl-carrier protein] + acyl carrier protein + CO2  (cytosol)
   Genes: (Acinetobacter_baumannii_ATCC_17978__.RAST.CDS.2616 and unknown gene) or (Acinetobacter_baumannii_ATCC_17978__.RAST.CDS.1324 or Acinetobacter_baumannii_ATCC_17978__.RAST.CDS.1325 or Acinetobacter_baumannii_ATCC_17978__.RAST.CDS.2227)

12. 3-oxoacyl-[acyl-carrier-protein] reductase (n-C10:0), EC 1.1.1.100
   3-Oxodecanoyl-[acyl-carrier protein] + H+ + NADPH <-> (R)-3-Hydroxydecanoyl-[acyl-carrier protein] + NADP+  (cytosol)
   Genes: Acinetobacter_baumannii_ATCC_17978__.RAST.CDS.3310 or Acinetobacter_baumannii_ATCC_17978__.RAST.CDS.3818 or Acinetobacter_baumannii_ATCC_17978__.RAST.CDS.3565 or Acinetobacter_baumannii_ATCC_17978__.RAST.CDS.2320 or Acinetobacter_baumannii_ATCC_17978__.RAST.CDS.2190 or Acinetobacter_baumannii_ATCC_17978__.RAST.CDS.2335 or Acinetobacter_baumannii_ATCC_17978__.RAST.CDS.3273

13. 3-hydroxyacyl-[acyl-carrier-protein] dehydratase (n-C10:0), EC 4.2.1.59
   (R)-3-Hydroxydecanoyl-[acyl-carrier protein] -> H2O + trans-Dec-2-enoyl-[acyl-carrier protein]  (cytosol)

14. enoyl-[acyl-carrier-protein] reductase (NADH) (n-C10:0), EC 1.3.1.9
   H+ + NADH + trans-Dec-2-enoyl-[acyl-carrier protein] -> Decanoyl-ACP (n-C10:0ACP) + NAD+  (cytosol)
   Genes: Acinetobacter_baumannii_ATCC_17978__.RAST.CDS.1959

15. 3-oxoacyl-[acyl-carrier-protein] synthase (n-C12:0), EC 2.3.1.41
   Decanoyl-ACP (n-C10:0ACP) + H+ + Malonyl-[acyl-carrier protein] -> 3-Oxododecanoyl-[acyl-carrier protein] + acyl carrier protein + CO2  (cytosol)
   Genes: (Acinetobacter_baumannii_ATCC_17978__.RAST.CDS.2616 and unknown gene) or (Acinetobacter_baumannii_ATCC_17978__.RAST.CDS.2227 or Acinetobacter_baumannii_ATCC_17978__.RAST.CDS.1325 or Acinetobacter_baumannii_ATCC_17978__.RAST.CDS.1324)

16. 3-oxoacyl-[acyl-carrier-protein] reductase (n-C12:0), EC 1.1.1.100
   3-Oxododecanoyl-[acyl-carrier protein] + H+ + NADPH <-> (R)-3-Hydroxydodecanoyl-[acyl-carrier protein] + NADP+  (cytosol)
   Genes: Acinetobacter_baumannii_ATCC_17978__.RAST.CDS.3818 or Acinetobacter_baumannii_ATCC_17978__.RAST.CDS.3565 or Acinetobacter_baumannii_ATCC_17978__.RAST.CDS.3310 or Acinetobacter_baumannii_ATCC_17978__.RAST.CDS.3273 or Acinetobacter_baumannii_ATCC_17978__.RAST.CDS.2335 or Acinetobacter_baumannii_ATCC_17978__.RAST.CDS.2320 or Acinetobacter_baumannii_ATCC_17978__.RAST.CDS.2190

17. 3-hydroxyacyl-[acyl-carrier-protein] dehydratase (n-C12:0), EC 4.2.1.59
   (R)-3-Hydroxydodecanoyl-[acyl-carrier protein] -> H2O + trans-Dodec-2-enoyl-[acyl-carrier protein]  (cytosol)

18. enoyl-[acyl-carrier-protein] reductase (NADH) (n-C12:0), EC 1.3.1.9
   H+ + NADH + trans-Dodec-2-enoyl-[acyl-carrier protein] -> Dodecanoyl-ACP (n-C12:0ACP) + NAD+  (cytosol)
   Genes: Acinetobacter_baumannii_ATCC_17978__.RAST.CDS.1959

19. 10-methyl-dodecanoyl-ACPmalonyl-[acyl-carrier-protein] C-acyltransferase (decarboxylating), EC 2.3.1.41
   10-methyl-dodecanoyl-ACP + H+ + Malonyl-[acyl-carrier protein] -> 12-methyl-3-oxo-tetra-decanoyl-ACP + acyl carrier protein + CO2  (cytosol)
   Genes: Acinetobacter_baumannii_ATCC_17978__.RAST.CDS.2616 and unknown gene

20. 12-methyl-3-oxo-tetra-decanoyl-ACPNADP+ oxidoreductase, EC 1.1.1.100
   12-methyl-3-oxo-tetra-decanoyl-ACP + H+ + NADPH <-> 12-methyl-3-hydroxy-tetra-decanoyl-ACP + NADP+  (cytosol)
   Genes: Acinetobacter_baumannii_ATCC_17978__.RAST.CDS.2320 or Acinetobacter_baumannii_ATCC_17978__.RAST.CDS.2190 or Acinetobacter_baumannii_ATCC_17978__.RAST.CDS.2335 or Acinetobacter_baumannii_ATCC_17978__.RAST.CDS.3273 or Acinetobacter_baumannii_ATCC_17978__.RAST.CDS.3310 or Acinetobacter_baumannii_ATCC_17978__.RAST.CDS.3565 or Acinetobacter_baumannii_ATCC_17978__.RAST.CDS.3818

21. 12-methyl-3-hydroxy-tetra-decanoyl-ACP hydro-lyase, EC 4.2.1.59
   12-methyl-3-hydroxy-tetra-decanoyl-ACP -> 12-methyl-trans-tetra-dec-2-enoyl-ACP + H2O  (cytosol)

22. 12-methyl-trans-tetra-dec-2-enoyl-ACPNAD+ oxidoreductase (A-specific), EC 1.3.1.9
   12-methyl-trans-tetra-dec-2-enoyl-ACP + H+ + NADH -> 12-methyl-tetra-decanoyl-ACP + NAD+  (cytosol)
   Genes: Acinetobacter_baumannii_ATCC_17978__.RAST.CDS.1959

23. 12-methyl-tetra-decanoyl-ACPmalonyl-[acyl-carrier-protein] C-acyltransferase (decarboxylating), EC 2.3.1.41
   12-methyl-tetra-decanoyl-ACP + H+ + Malonyl-[acyl-carrier protein] -> 14-methyl-3-oxo-hexa-decanoyl-ACP + acyl carrier protein + CO2  (cytosol)
   Genes: unknown gene and Acinetobacter_baumannii_ATCC_17978__.RAST.CDS.2616

24. 14-methyl-3-oxo-hexa-decanoyl-ACPNADP+ oxidoreductase, EC 1.1.1.100
   14-methyl-3-oxo-hexa-decanoyl-ACP + H+ + NADPH <-> 14-methyl-3-hydroxy-hexa-decanoyl-ACP + NADP+  (cytosol)
   Genes: Acinetobacter_baumannii_ATCC_17978__.RAST.CDS.3273 or Acinetobacter_baumannii_ATCC_17978__.RAST.CDS.2320 or Acinetobacter_baumannii_ATCC_17978__.RAST.CDS.2190 or Acinetobacter_baumannii_ATCC_17978__.RAST.CDS.2335 or Acinetobacter_baumannii_ATCC_17978__.RAST.CDS.3310 or Acinetobacter_baumannii_ATCC_17978__.RAST.CDS.3565 or Acinetobacter_baumannii_ATCC_17978__.RAST.CDS.3818

25. 14-methyl-3-hydroxy-hexa-decanoyl-ACP hydro-lyase, EC 4.2.1.59
   14-methyl-3-hydroxy-hexa-decanoyl-ACP -> 14-methyl-trans-hexa-dec-2-enoyl-ACP + H2O  (cytosol)

26. 14-methyl-trans-hexa-dec-2-enoyl-ACPNAD+ oxidoreductase (A-specific), EC 1.3.1.9
   14-methyl-trans-hexa-dec-2-enoyl-ACP + H+ + NADH -> 14-methyl-hexa-decanoyl-ACP + NAD+  (cytosol)
   Genes: Acinetobacter_baumannii_ATCC_17978__.RAST.CDS.1959

27. 11-methyl-dodecanoyl-ACPmalonyl-[acyl-carrier-protein] C-acyltransferase (decarboxylating), EC 2.3.1.41
   11-methyl-dodecanoyl-ACP + H+ + Malonyl-[acyl-carrier protein] -> 13-methyl-3-oxo-tetra-decanoyl-ACP + acyl carrier protein + CO2  (cytosol)
   Genes: Acinetobacter_baumannii_ATCC_17978__.RAST.CDS.2616 and unknown gene

28. 13-methyl-3-oxo-tetra-decanoyl-ACPNADP+ oxidoreductase, EC 1.1.1.100
   13-methyl-3-oxo-tetra-decanoyl-ACP + H+ + NADPH <-> 13-methyl-3-hydroxy-tetra-decanoyl-ACP + NADP+  (cytosol)
   Genes: Acinetobacter_baumannii_ATCC_17978__.RAST.CDS.3273 or Acinetobacter_baumannii_ATCC_17978__.RAST.CDS.2335 or Acinetobacter_baumannii_ATCC_17978__.RAST.CDS.2190 or Acinetobacter_baumannii_ATCC_17978__.RAST.CDS.2320 or Acinetobacter_baumannii_ATCC_17978__.RAST.CDS.3818 or Acinetobacter_baumannii_ATCC_17978__.RAST.CDS.3565 or Acinetobacter_baumannii_ATCC_17978__.RAST.CDS.3310

29. 13-methyl-3-hydroxy-tetra-decanoyl-ACP hydro-lyase, EC 4.2.1.59
   13-methyl-3-hydroxy-tetra-decanoyl-ACP -> 13-methyl-trans-tetra-dec-2-enoyl-ACP + H2O  (cytosol)

30. 13-methyl-trans-tetra-dec-2-enoyl-ACPNAD+ oxidoreductase (A-specific), EC 1.3.1.9
   13-methyl-trans-tetra-dec-2-enoyl-ACP + H+ + NADH -> 13-methyl-tetra-decanoyl-ACP + NAD+  (cytosol)
   Genes: Acinetobacter_baumannii_ATCC_17978__.RAST.CDS.1959

31. 13-methyl-tetra-decanoyl-ACPmalonyl-[acyl-carrier-protein] C-acyltransferase (decarboxylating), EC 2.3.1.41
   13-methyl-tetra-decanoyl-ACP + H+ + Malonyl-[acyl-carrier protein] -> 15-methyl-3-oxo-hexa-decanoyl-ACP + acyl carrier protein + CO2  (cytosol)
   Genes: unknown gene and Acinetobacter_baumannii_ATCC_17978__.RAST.CDS.2616

32. 15-methyl-3-oxo-hexa-decanoyl-ACPNADP+ oxidoreductase, EC 1.1.1.100
   15-methyl-3-oxo-hexa-decanoyl-ACP + H+ + NADPH <-> 15-methyl-3-hydroxy-hexa-decanoyl-ACP + NADP+  (cytosol)
   Genes: Acinetobacter_baumannii_ATCC_17978__.RAST.CDS.3310 or Acinetobacter_baumannii_ATCC_17978__.RAST.CDS.3565 or Acinetobacter_baumannii_ATCC_17978__.RAST.CDS.3818 or Acinetobacter_baumannii_ATCC_17978__.RAST.CDS.2320 or Acinetobacter_baumannii_ATCC_17978__.RAST.CDS.2190 or Acinetobacter_baumannii_ATCC_17978__.RAST.CDS.2335 or Acinetobacter_baumannii_ATCC_17978__.RAST.CDS.3273

33. 15-methyl-3-hydroxy-hexa-decanoyl-ACP hydro-lyase, EC 4.2.1.59
   15-methyl-3-hydroxy-hexa-decanoyl-ACP -> 15-methyl-trans-hexa-dec-2-enoyl-ACP + H2O  (cytosol)

34. 15-methyl-trans-hexa-dec-2-enoyl-ACPNAD+ oxidoreductase (A-specific), EC 1.3.1.9
   15-methyl-trans-hexa-dec-2-enoyl-ACP + H+ + NADH -> 15-methyl-hexa-decanoyl-ACP + NAD+  (cytosol)
   Genes: Acinetobacter_baumannii_ATCC_17978__.RAST.CDS.1959

35. 12-methyl-tridecanoyl-ACPmalonyl-[acyl-carrier-protein] C-acyltransferase (decarboxylating), EC 2.3.1.41
   12-methyl-tridecanoyl-ACP + H+ + Malonyl-[acyl-carrier protein] -> 14-methyl-3-oxo-pentadecanoyl-ACP + acyl carrier protein + CO2  (cytosol)
   Genes: unknown gene and Acinetobacter_baumannii_ATCC_17978__.RAST.CDS.2616

36. 14-methyl-3-oxo-pentadecanoyl-ACPNADP+ oxidoreductase, EC 1.1.1.100
   14-methyl-3-oxo-pentadecanoyl-ACP + H+ + NADPH <-> 14-methyl-3-hydroxy-pentadecanoyl-ACP + NADP+  (cytosol)
   Genes: Acinetobacter_baumannii_ATCC_17978__.RAST.CDS.3310 or Acinetobacter_baumannii_ATCC_17978__.RAST.CDS.3565 or Acinetobacter_baumannii_ATCC_17978__.RAST.CDS.3818 or Acinetobacter_baumannii_ATCC_17978__.RAST.CDS.2190 or Acinetobacter_baumannii_ATCC_17978__.RAST.CDS.2320 or Acinetobacter_baumannii_ATCC_17978__.RAST.CDS.2335 or Acinetobacter_baumannii_ATCC_17978__.RAST.CDS.3273

37. 3-oxoacyl-[acyl-carrier-protein] synthase (n-C18:0), EC 2.3.1.41
   H+ + Malonyl-[acyl-carrier protein] + Palmitoyl-ACP (n-C16:0ACP) -> 3-Oxooctadecanoyl-[acyl-carrier protein] + acyl carrier protein + CO2  (cytosol)
   Genes: Acinetobacter_baumannii_ATCC_17978__.RAST.CDS.2616 and unknown gene

38. 3-oxoacyl-[acyl-carrier-protein] reductase (n-C18:0), EC 1.1.1.100
   3-Oxooctadecanoyl-[acyl-carrier protein] + H+ + NADPH <-> (R)-3-Hydroxyoctadecanoyl-[acyl-carrier protein] + NADP+  (cytosol)
   Genes: Acinetobacter_baumannii_ATCC_17978__.RAST.CDS.3818 or Acinetobacter_baumannii_ATCC_17978__.RAST.CDS.3565 or Acinetobacter_baumannii_ATCC_17978__.RAST.CDS.3310 or Acinetobacter_baumannii_ATCC_17978__.RAST.CDS.2335 or Acinetobacter_baumannii_ATCC_17978__.RAST.CDS.2190 or Acinetobacter_baumannii_ATCC_17978__.RAST.CDS.2320 or Acinetobacter_baumannii_ATCC_17978__.RAST.CDS.3273

39. 3-hydroxyacyl-[acyl-carrier-protein] dehydratase (n-C18:0), EC 4.2.1.59
   (R)-3-Hydroxyoctadecanoyl-[acyl-carrier protein] -> H2O + trans-octadec-2-enoyl-[acyl-carrier protein]  (cytosol)

40. enoyl-[acyl-carrier-protein] reductase (NADH) (n-C18:0), EC 1.3.1.9
   H+ + NADH + trans-octadec-2-enoyl-[acyl-carrier protein] -> NAD+ + Octadecanoyl-ACP (n-C18:0ACP)  (cytosol)
   Genes: Acinetobacter_baumannii_ATCC_17978__.RAST.CDS.1959

41. 2-methylpropionyl-ACPmalonyl-[acyl-carrier-protein] C-acyltransferase (decarboxylating), EC 2.3.1.41
   2-methylpropionyl-ACP,isobutyryl-ACP + H+ + Malonyl-[acyl-carrier protein] -> 4-methyl-3-oxo-pentanoyl-ACP + acyl carrier protein + CO2  (cytosol)
   Genes: Acinetobacter_baumannii_ATCC_17978__.RAST.CDS.2616 and unknown gene

42. 4-methyl-3-oxo-pentanoyl-ACPNADP+ oxidoreductase, EC 1.1.1.100
   4-methyl-3-oxo-pentanoyl-ACP + H+ + NADPH <-> 4-methyl-3-hydroxy-pentanoyl-ACP + NADP+  (cytosol)
   Genes: Acinetobacter_baumannii_ATCC_17978__.RAST.CDS.2320 or Acinetobacter_baumannii_ATCC_17978__.RAST.CDS.2190 or Acinetobacter_baumannii_ATCC_17978__.RAST.CDS.2335 or Acinetobacter_baumannii_ATCC_17978__.RAST.CDS.3273 or Acinetobacter_baumannii_ATCC_17978__.RAST.CDS.3310 or Acinetobacter_baumannii_ATCC_17978__.RAST.CDS.3818 or Acinetobacter_baumannii_ATCC_17978__.RAST.CDS.3565

43. 3-methylbutanoyl-ACPmalonyl-[acyl-carrier-protein] C-acyltransferase (decarboxylating), EC 2.3.1.41
   3-methylbutanoyl-ACP,isovaleryl-ACP + H+ + Malonyl-[acyl-carrier protein] -> 5-methyl-3-oxo-hexanoyl-ACP + acyl carrier protein + CO2  (cytosol)
   Genes: Acinetobacter_baumannii_ATCC_17978__.RAST.CDS.2616 and unknown gene

44. 5-methyl-3-oxo-hexanoyl-ACPNADP+ oxidoreductase, EC 1.1.1.100
   5-methyl-3-oxo-hexanoyl-ACP + H+ + NADPH <-> 5-methyl-3-hydroxy-hexanoyl-ACP + NADP+  (cytosol)
   Genes: Acinetobacter_baumannii_ATCC_17978__.RAST.CDS.3818 or Acinetobacter_baumannii_ATCC_17978__.RAST.CDS.3565 or Acinetobacter_baumannii_ATCC_17978__.RAST.CDS.3310 or Acinetobacter_baumannii_ATCC_17978__.RAST.CDS.3273 or Acinetobacter_baumannii_ATCC_17978__.RAST.CDS.2335 or Acinetobacter_baumannii_ATCC_17978__.RAST.CDS.2190 or Acinetobacter_baumannii_ATCC_17978__.RAST.CDS.2320

45. 5-methyl-3-hydroxy-hexanoyl-ACP hydro-lyase, EC 4.2.1.59
   5-methyl-3-hydroxy-hexanoyl-ACP -> 5-methyl-trans-hex-2-enoyl-ACP + H2O  (cytosol)

46. 5-methyl-trans-hex-2-enoyl-ACPNAD+ oxidoreductase (A-specific), EC 1.3.1.9
   5-methyl-trans-hex-2-enoyl-ACP + H+ + NADH -> 5-methyl-hexanoyl-ACP + NAD+  (cytosol)
   Genes: Acinetobacter_baumannii_ATCC_17978__.RAST.CDS.1959

47. 5-methyl-hexanoyl-ACPmalonyl-[acyl-carrier-protein] C-acyltransferase (decarboxylating), EC 2.3.1.41
   5-methyl-hexanoyl-ACP + H+ + Malonyl-[acyl-carrier protein] -> 7-methyl-3-oxo-octanoyl-ACP + acyl carrier protein + CO2  (cytosol)
   Genes: Acinetobacter_baumannii_ATCC_17978__.RAST.CDS.2616 and unknown gene

48. 7-methyl-3-oxo-octanoyl-ACPNADP+ oxidoreductase, EC 1.1.1.100
   7-methyl-3-oxo-octanoyl-ACP + H+ + NADPH <-> 7-methyl-3-hydroxy-octanoyl-ACP + NADP+  (cytosol)
   Genes: Acinetobacter_baumannii_ATCC_17978__.RAST.CDS.2190 or Acinetobacter_baumannii_ATCC_17978__.RAST.CDS.2320 or Acinetobacter_baumannii_ATCC_17978__.RAST.CDS.2335 or Acinetobacter_baumannii_ATCC_17978__.RAST.CDS.3273 or Acinetobacter_baumannii_ATCC_17978__.RAST.CDS.3310 or Acinetobacter_baumannii_ATCC_17978__.RAST.CDS.3818 or Acinetobacter_baumannii_ATCC_17978__.RAST.CDS.3565

49. 7-methyl-3-hydroxy-octanoyl-ACP hydro-lyase, EC 4.2.1.59
   7-methyl-3-hydroxy-octanoyl-ACP -> 7-methyl-trans-oct-2-enoyl-ACP + H2O  (cytosol)

50. 7-methyl-trans-oct-2-enoyl-ACPNAD+ oxidoreductase (A-specific), EC 1.3.1.9
   7-methyl-trans-oct-2-enoyl-ACP + H+ + NADH -> 7-methyl-octanoyl-ACP + NAD+  (cytosol)
   Genes: Acinetobacter_baumannii_ATCC_17978__.RAST.CDS.1959

51. 7-methyl-octanoyl-ACPmalonyl-[acyl-carrier-protein] C-acyltransferase (decarboxylating), EC 2.3.1.41
   7-methyl-octanoyl-ACP + H+ + Malonyl-[acyl-carrier protein] -> 9-methyl-3-oxo-decanoyl-ACP + acyl carrier protein + CO2  (cytosol)
   Genes: Acinetobacter_baumannii_ATCC_17978__.RAST.CDS.2616 and unknown gene

52. 9-methyl-3-oxo-decanoyl-ACPNADP+ oxidoreductase, EC 1.1.1.100
   9-methyl-3-oxo-decanoyl-ACP + H+ + NADPH <-> 9-methyl-3-hydroxy-decanoyl-ACP + NADP+  (cytosol)
   Genes: Acinetobacter_baumannii_ATCC_17978__.RAST.CDS.3818 or Acinetobacter_baumannii_ATCC_17978__.RAST.CDS.3565 or Acinetobacter_baumannii_ATCC_17978__.RAST.CDS.3310 or Acinetobacter_baumannii_ATCC_17978__.RAST.CDS.2335 or Acinetobacter_baumannii_ATCC_17978__.RAST.CDS.2320 or Acinetobacter_baumannii_ATCC_17978__.RAST.CDS.2190 or Acinetobacter_baumannii_ATCC_17978__.RAST.CDS.3273

53. 9-methyl-3-hydroxy-decanoyl-ACP hydro-lyase, EC 4.2.1.59
   9-methyl-3-hydroxy-decanoyl-ACP -> 9-methyl-trans-dec-2-enoyl-ACP + H2O  (cytosol)

54. 9-methyl-trans-dec-2-enoyl-ACPNAD+ oxidoreductase (A-specific), EC 1.3.1.9
   9-methyl-trans-dec-2-enoyl-ACP + H+ + NADH -> 9-methyl-decanoyl-ACP + NAD+  (cytosol)
   Genes: Acinetobacter_baumannii_ATCC_17978__.RAST.CDS.1959

55. 9-methyl-decanoyl-ACPmalonyl-[acyl-carrier-protein] C-acyltransferase (decarboxylating), EC 2.3.1.41
   9-methyl-decanoyl-ACP + H+ + Malonyl-[acyl-carrier protein] -> 11-methyl-3-oxo-dodecanoyl-ACP + acyl carrier protein + CO2  (cytosol)
   Genes: unknown gene and Acinetobacter_baumannii_ATCC_17978__.RAST.CDS.2616

56. 11-methyl-3-oxo-dodecanoyl-ACPNADP+ oxidoreductase, EC 1.1.1.100
   11-methyl-3-oxo-dodecanoyl-ACP + H+ + NADPH <-> 11-methyl-3-hydroxy-dodecanoyl-ACP + NADP+  (cytosol)
   Genes: Acinetobacter_baumannii_ATCC_17978__.RAST.CDS.3273 or Acinetobacter_baumannii_ATCC_17978__.RAST.CDS.2190 or Acinetobacter_baumannii_ATCC_17978__.RAST.CDS.2320 or Acinetobacter_baumannii_ATCC_17978__.RAST.CDS.2335 or Acinetobacter_baumannii_ATCC_17978__.RAST.CDS.3310 or Acinetobacter_baumannii_ATCC_17978__.RAST.CDS.3818 or Acinetobacter_baumannii_ATCC_17978__.RAST.CDS.3565

57. 11-methyl-3-hydroxy-dodecanoyl-ACP hydro-lyase, EC 4.2.1.59
   11-methyl-3-hydroxy-dodecanoyl-ACP -> 11-methyl-trans-dodec-2-enoyl-ACP + H2O  (cytosol)

58. 11-methyl-trans-dodec-2-enoyl-ACPNAD+ oxidoreductase (A-specific), EC 1.3.1.9
   11-methyl-trans-dodec-2-enoyl-ACP + H+ + NADH -> 11-methyl-dodecanoyl-ACP + NAD+  (cytosol)
   Genes: Acinetobacter_baumannii_ATCC_17978__.RAST.CDS.1959

59. 4-methyl-3-oxo-hexanoyl-ACPmalonyl-[acyl-carrier-protein] C-acyltransferase (decarboxylating), EC 2.3.1.41
   2-methylbutanoyl-ACP,2-methylbutyryl-ACP + H+ + Malonyl-[acyl-carrier protein] -> 4-methyl-3-oxo-hexanoyl-ACP + acyl carrier protein + CO2  (cytosol)
   Genes: Acinetobacter_baumannii_ATCC_17978__.RAST.CDS.2616 and unknown gene

60. 4-methyl-3-oxo-hexanoyl-ACPNADP+ oxidoreductase, EC 1.1.1.100
   4-methyl-3-oxo-hexanoyl-ACP + H+ + NADPH <-> 4-methyl-3-hydroxy-hexanoyl-ACP + NADP+  (cytosol)
   Genes: Acinetobacter_baumannii_ATCC_17978__.RAST.CDS.3818 or Acinetobacter_baumannii_ATCC_17978__.RAST.CDS.3565 or Acinetobacter_baumannii_ATCC_17978__.RAST.CDS.3310 or Acinetobacter_baumannii_ATCC_17978__.RAST.CDS.3273 or Acinetobacter_baumannii_ATCC_17978__.RAST.CDS.2335 or Acinetobacter_baumannii_ATCC_17978__.RAST.CDS.2190 or Acinetobacter_baumannii_ATCC_17978__.RAST.CDS.2320

61. 4-methyl-3-hydroxy-hexanoyl-ACP hydro-lyase, EC 4.2.1.59
   4-methyl-3-hydroxy-hexanoyl-ACP -> 4-methyl-trans-hex-2-enoyl-ACP + H2O  (cytosol)

62. 4-methyl-trans-hex-2-enoyl-ACPNAD+ oxidoreductase (A-specific), EC 1.3.1.9
   4-methyl-trans-hex-2-enoyl-ACP + H+ + NADH -> 4-methyl-hexanoyl-ACP + NAD+  (cytosol)
   Genes: Acinetobacter_baumannii_ATCC_17978__.RAST.CDS.1959

63. 4-methyl-hexanoyl-ACPmalonyl-[acyl-carrier-protein] C-acyltransferase (decarboxylating), EC 2.3.1.41
   4-methyl-hexanoyl-ACP + H+ + Malonyl-[acyl-carrier protein] -> 6-methyl-3-oxo-octanoyl-ACP + acyl carrier protein + CO2  (cytosol)
   Genes: unknown gene and Acinetobacter_baumannii_ATCC_17978__.RAST.CDS.2616

64. 6-methyl-3-oxo-octanoyl-ACPNADP+ oxidoreductase, EC 1.1.1.100
   6-methyl-3-oxo-octanoyl-ACP + H+ + NADPH <-> 6-methyl-3-hydroxy-octanoyl-ACP + NADP+  (cytosol)
   Genes: Acinetobacter_baumannii_ATCC_17978__.RAST.CDS.2335 or Acinetobacter_baumannii_ATCC_17978__.RAST.CDS.2320 or Acinetobacter_baumannii_ATCC_17978__.RAST.CDS.2190 or Acinetobacter_baumannii_ATCC_17978__.RAST.CDS.3273 or Acinetobacter_baumannii_ATCC_17978__.RAST.CDS.3818 or Acinetobacter_baumannii_ATCC_17978__.RAST.CDS.3565 or Acinetobacter_baumannii_ATCC_17978__.RAST.CDS.3310

65. 6-methyl-3-hydroxy-octanoyl-ACP hydro-lyase, EC 4.2.1.59
   6-methyl-3-hydroxy-octanoyl-ACP -> 6-methyl-trans-oct-2-enoyl-ACP + H2O  (cytosol)

66. 6-methyl-trans-oct-2-enoyl-ACPNAD+ oxidoreductase (A-specific), EC 1.3.1.9
   6-methyl-trans-oct-2-enoyl-ACP + H+ + NADH -> 6-methyl-octanoyl-ACP + NAD+  (cytosol)
   Genes: Acinetobacter_baumannii_ATCC_17978__.RAST.CDS.1959

67. 6-methyl-octanoyl-ACPmalonyl-[acyl-carrier-protein] C-acyltransferase (decarboxylating), EC 2.3.1.41
   6-methyl-octanoyl-ACP + H+ + Malonyl-[acyl-carrier protein] -> 8-methyl-3-oxo-decanoyl-ACP + acyl carrier protein + CO2  (cytosol)
   Genes: Acinetobacter_baumannii_ATCC_17978__.RAST.CDS.2616 and unknown gene

68. 8-methyl-3-oxo-decanoyl-ACPNADP+ oxidoreductase, EC 1.1.1.100
   8-methyl-3-oxo-decanoyl-ACP + H+ + NADPH <-> 8-methyl-3-hydroxy-decanoyl-ACP + NADP+  (cytosol)
   Genes: Acinetobacter_baumannii_ATCC_17978__.RAST.CDS.3273 or Acinetobacter_baumannii_ATCC_17978__.RAST.CDS.2190 or Acinetobacter_baumannii_ATCC_17978__.RAST.CDS.2320 or Acinetobacter_baumannii_ATCC_17978__.RAST.CDS.2335 or Acinetobacter_baumannii_ATCC_17978__.RAST.CDS.3310 or Acinetobacter_baumannii_ATCC_17978__.RAST.CDS.3565 or Acinetobacter_baumannii_ATCC_17978__.RAST.CDS.3818

69. 8-methyl-3-hydroxy-decanoyl-ACP hydro-lyase, EC 4.2.1.59
   8-methyl-3-hydroxy-decanoyl-ACP -> 8-methyl-trans-dec-2-enoyl-ACP + H2O  (cytosol)

Subsystem: Fatty acid synthesis